A KEGG organism pathway
Organism: Bacillus cereus NC7401 (Prokaryotes > Bacteria > Bacilli > Bacillus)
The steps and any description are KEGG's general ones. This genome's genes are matched to them by orthology.

Genes:
- BCN_1631: flagellar hook-basal body complex protein FliE, putative [K02408]
- BCN_1632: flagellar M-ring protein fliF [K02409]
- BCN_1633: flagellar motor switch protein FliG [K02410]
- BCN_1634: conserved hypothetical protein [K02411]
- BCN_1635: flagellum-specific ATP synthase, putative [K02412; EC 7.4.2.8]
- BCN_1651: flagellar motor switch protein fliM [K02416]
- BCN_1650: flagellar motor switch protein fliN [K02417]
- BCN_1652: flagellar motor switch protein FliN, putative [K02417]
- BCN_1617: flagellar motor switch protein, putative [K02417]
- BCN_1654: flagellar biosynthetic protein FliP, putative [K02419]
- BCN_1655: flagellar biosynthetic protein FliQ, putative [K02420]
- BCN_1656: flagellar biosynthetic protein FliR [K02421]
- BCN_1658: flagellar biosynthesis protein FlhA [K02400]
- BCN_1657: flagellar biosynthetic protein FlhB, putative [K02401]
- BCN_1629: flagellar basal-body rod protein FlgB [K02387]
- BCN_1630: flagellar basal-body rod protein FlgC [K02388]
- BCN_1638: flagellar hook assembly protein family protein [K02389]
- BCN_1639: flagellar hook protein FlgE, putative [K02390]
- BCN_1660: flagellar basal-body rod protein, putative [K02392]
- BCN_1624: flagellar hook-associated protein, putative [K02396]
- BCN_1625: flagellar hook-associated protein 3 [K02397]
- BCN_1647: flagellin [K02406]
- BCN_1648: flagellin [K02406]
- BCN_1626: flagellar hook-associated FliD, putative [K02407]
- BCN_1627: flagellar protein FliS, putative [K02422]
- BCN_4416: chemotaxis protein MotA [K02556]
- BCN_1613: chemotaxis protein [K02556]
- BCN_4415: chemotaxis motB protein [K02557]
- BCN_1614: chemotaxis protein MotB, putative [K02557]
- BCN_0854: amino acid ABC transporter, amino acid-binding protein [K02424]
- BCN_4204: RNA polymerase sigma-43 factor [K03086]
- BCN_5040: RNA polymerase sigma-54 factor [K03092]

Name of this pathway: Flagellar assembly - Bacillus cereus NC7401
KEGG pathway bnc02040
Class: Cellular Processes > Cell motility
